AGORA2 Aeromonas caviae Ae398: Sulfur metabolism
Organism: Aeromonas caviae Ae398
6 reactions and 8 genes.

1. Adenosine phosphosulfate reductase (Menaquinol), EC 1.8.4.8
   Menaquinol 8 + Phosphoadenosine phosphosulfate -> 2 proton + Menaquinone 8 + adenosine 3,5-bismonophosphate(4-) + Sulfite  (cytosol)
   Genes: 878320.4.3286_12.peg

2. sulfite reductase (NADPH2), EC 1.8.1.2
   5 proton + 3 Nicotinamide adenine dinucleotide phosphate - reduced + Sulfite -> 3 Water + Hydrogen sulfide + 3 Nicotinamide adenine dinucleotide phosphate  (cytosol)
   Genes: 878320.4.3284_15.peg or 878320.4.3285_14.peg

3. Thiosulfate Sulfurtransferase, EC 2.8.1.1
   hydrogen cyanide + thiosulfate(2-) <-> proton + Sulfite + thiocyanate  (cytosol)
   Genes: g.3542.peg.190

4. Sulfate adenyltransferase, EC 2.7.7.4
   ATP + GTP + Water + sulfate -> 5-adenylyl sulfate(2-) + GDP + hydrogenphosphate + Diphosphate  (cytosol)
   Genes: 878320.4.peg.3473 or 878320.4.peg.3474

5. AMP,sulfite:thioredoxin-disulfide oxidoreductase(adenosine-5-phosphosulfate-forming), EC 1.8.4.10
   Water + Phosphoadenosine phosphosulfate + Reduced thioredoxin -> AMP + 2 proton + hydrogenphosphate + Sulfite + Oxidized thioredoxin  (cytosol)
   Genes: g.3542.peg.2962 and unknown gene

6. Thioredoxin reductase (EC 1.8.1.9)
   proton + Nicotinamide adenine dinucleotide phosphate - reduced + Oxidized thioredoxin <-> Nicotinamide adenine dinucleotide phosphate + Reduced thioredoxin  (cytosol)
   Genes: g.3542.peg.1532